Carbon metabolism - Acidihalobacter aeolianus
KEGG pathway aaeo01200
Organism: Acidihalobacter aeolianus (Prokaryotes > Bacteria > other Gammaproteobacteria > Acidihalobacter)
Derived from the reference map by orthology, which does not show that the pathway is active here.
Class: Pathway map

Reductive pentose phosphate cycle (Calvin cycle) (module M00165, complete in this genome)
Step 1: CO2 + D-Ribulose 1,5-bisphosphate => 3-Phospho-D-glycerate. D-Ribulose 1,5-bisphosphate + CO2 + H2O <=> 2 3-Phospho-D-glycerate (R00024, EC 4.1.1.39). Catalysed by ribulose-bisphosphate carboxylase large chain: BJI67_02455, BJI67_14315; ribulose-bisphosphate carboxylase small chain: BJI67_14310.
Step 2: 3-Phospho-D-glycerate <=> 3-Phospho-D-glyceroyl phosphate. ATP + 3-Phospho-D-glycerate <=> ADP + 3-Phospho-D-glyceroyl phosphate (R01512, EC 2.7.2.3). Catalysed by phosphoglycerate kinase: BJI67_14355.
Step 3: 3-Phospho-D-glyceroyl phosphate <=> D-Glyceraldehyde 3-phosphate. D-Glyceraldehyde 3-phosphate + Orthophosphate + NAD+ <=> 3-Phospho-D-glyceroyl phosphate + NADH + H+ (R01061, EC 1.2.1.12). Catalysed by glyceraldehyde 3-phosphate dehydrogenase (phosphorylating): BJI67_07025, BJI67_14360.
Step 4: D-Glyceraldehyde 3-phosphate <=> Glycerone phosphate (R01015, EC 5.3.1.1). Catalysed by triosephosphate isomerase (TIM): BJI67_09840.
Step 5: D-Glyceraldehyde 3-phosphate + Glycerone phosphate <=> D-Fructose 1,6-bisphosphate. D-Fructose 1,6-bisphosphate <=> Glycerone phosphate + D-Glyceraldehyde 3-phosphate (R01068, EC 4.1.2.13). Catalysed by fructose-bisphosphate aldolase, class II: BJI67_14345; fructose-bisphosphate aldolase / 6-deoxy-5-ketofructose 1-phosphate synthase: BJI67_06825.
Step 6: D-Fructose 1,6-bisphosphate => D-Fructose 6-phosphate. D-Fructose 1,6-bisphosphate + H2O <=> D-Fructose 6-phosphate + Orthophosphate (R00762, EC 3.1.3.11). Catalysed by fructose-1,6-bisphosphatase I: BJI67_00750.
Step 7: D-Fructose 6-phosphate + D-Glyceraldehyde 3-phosphate <=> D-Erythrose 4-phosphate + D-Xylulose 5-phosphate (R01067, EC 2.2.1.1). Catalysed by transketolase: BJI67_14365.
Step 8: D-Erythrose 4-phosphate + Glycerone phosphate => Sedoheptulose 1,7-bisphosphate. Sedoheptulose 1,7-bisphosphate <=> Glycerone phosphate + D-Erythrose 4-phosphate (R01829, EC 4.1.2.13). Catalysed by fructose-bisphosphate aldolase, class II: BJI67_14345.
Step 9: From the product of step 7: D-Erythrose 4-phosphate + D-Fructose 6-phosphate <=> Sedoheptulose 7-phosphate + D-Glyceraldehyde 3-phosphate. Sedoheptulose 7-phosphate + D-Glyceraldehyde 3-phosphate <=> D-Erythrose 4-phosphate + D-Fructose 6-phosphate (R08575, EC 2.2.1.2). Catalysed by transaldolase: BJI67_04335.
Step 10: From the product of step 8: Sedoheptulose 1,7-bisphosphate => Sedoheptulose 7-phosphate. Reaction R01845. No gene is listed for this step.
Step 11: Sedoheptulose 7-phosphate + D-Glyceraldehyde 3-phosphate <=> D-Ribose 5-phosphate + D-Xylulose 5-phosphate (R01641, EC 2.2.1.1). Catalysed by transketolase: BJI67_14365.
Step 12: D-Ribose 5-phosphate <=> D-Ribulose 5-phosphate (R01056, EC 5.3.1.6). Catalysed by ribose 5-phosphate isomerase A: BJI67_14100.
Step 13: From the product of step 11: D-Xylulose 5-phosphate <=> D-Ribulose 5-phosphate. D-Ribulose 5-phosphate <=> D-Xylulose 5-phosphate (R01529, EC 5.1.3.1). Catalysed by ribulose-phosphate 3-epimerase: BJI67_14195.
Step 14: D-Ribulose 5-phosphate => D-Ribulose 1,5-bisphosphate. ATP + D-Ribulose 5-phosphate <=> ADP + D-Ribulose 1,5-bisphosphate (R01523, EC 2.7.1.19). Catalysed by phosphoribulokinase: BJI67_01280.

Pentose phosphate pathway (Pentose phosphate cycle) (module M00004, complete in this genome)
Step 1: beta-D-Glucose 6-phosphate => D-Glucono-1,5-lactone 6-phosphate. beta-D-Glucose 6-phosphate + NADP+ <=> D-Glucono-1,5-lactone 6-phosphate + NADPH + H+ (R02736, EC 1.1.1.363, 1.1.1.49). Catalysed by glucose-6-phosphate 1-dehydrogenase: BJI67_05045. Alternatively: beta-D-Glucose 6-phosphate + NAD+ <=> D-Glucono-1,5-lactone 6-phosphate + NADH + H+ (R10907, EC 1.1.1.363). Catalysed by glucose-6-phosphate 1-dehydrogenase: BJI67_05045.
Step 2: D-Glucono-1,5-lactone 6-phosphate => 6-Phospho-D-gluconate. D-Glucono-1,5-lactone 6-phosphate + H2O <=> 6-Phospho-D-gluconate (R02035, EC 3.1.1.31). Catalysed by 6-phosphogluconolactonase: BJI67_04330.
Step 3: 6-Phospho-D-gluconate => D-Ribulose 5-phosphate. 6-Phospho-D-gluconate + NADP+ <=> D-Ribulose 5-phosphate + CO2 + NADPH + H+ (R01528, EC 1.1.1.44). Catalysed by 6-phosphogluconate dehydrogenase: BJI67_08645. Alternatively: 6-Phospho-D-gluconate + NAD+ <=> D-Ribulose 5-phosphate + CO2 + NADH + H+ (R10221, EC 1.1.1.343). Catalysed by 6-phosphogluconate dehydrogenase: BJI67_08645.
Step 4: D-Ribulose 5-phosphate <=> D-Xylulose 5-phosphate. Reaction R01529 (BJI67_14195), as in step 13 of module M00165.
Step 5: From the product of step 3: D-Ribulose 5-phosphate <=> D-Ribose 5-phosphate. Reaction R01056 (BJI67_14100), as in step 12 of module M00165.
Step 6: D-Ribose 5-phosphate + D-Xylulose 5-phosphate <=> Sedoheptulose 7-phosphate + D-Glyceraldehyde 3-phosphate. Reaction R01641 (BJI67_14365), as in step 11 of module M00165.
Step 7: Sedoheptulose 7-phosphate + D-Glyceraldehyde 3-phosphate <=> D-Erythrose 4-phosphate + D-Fructose 6-phosphate. Reaction R08575 (BJI67_04335), as in step 9 of module M00165.
Step 8: D-Erythrose 4-phosphate + D-Xylulose 5-phosphate <=> D-Fructose 6-phosphate + D-Glyceraldehyde 3-phosphate. Reaction R01067 (BJI67_14365), as in step 7 of module M00165.
Step 9: D-Fructose 6-phosphate <=> alpha-D-Glucose 6-phosphate. alpha-D-Glucose 6-phosphate <=> D-Fructose 6-phosphate (R13199, EC 5.3.1.9). Catalysed by glucose-6-phosphate isomerase: BJI67_05050.
Step 10: alpha-D-Glucose 6-phosphate <=> beta-D-Glucose 6-phosphate (R02739, EC 5.3.1.9). Catalysed by glucose-6-phosphate isomerase: BJI67_05050.

Glycolysis (Embden-Meyerhof pathway), glucose => pyruvate (module M00001, complete in this genome)
Step 1: alpha-D-Glucose => alpha-D-Glucose 6-phosphate. ATP + alpha-D-Glucose <=> ADP + alpha-D-Glucose 6-phosphate (R01786, EC 2.7.1.2). Catalysed by glucokinase: BJI67_04325.
Step 2: alpha-D-Glucose 6-phosphate <=> D-Fructose 6-phosphate. Reaction R13199 (BJI67_05050), as in step 9 of module M00004.
Step 3: D-Fructose 6-phosphate => D-Fructose 1,6-bisphosphate. ATP + D-Fructose 6-phosphate <=> ADP + D-Fructose 1,6-bisphosphate (R00756, EC 2.7.1.11). Catalysed by ATP-dependent phosphofructokinase / diphosphate-dependent phosphofructokinase: BJI67_00755.
Step 4: D-Fructose 1,6-bisphosphate <=> Glycerone phosphate + D-Glyceraldehyde 3-phosphate. Reaction R01068 (BJI67_14345, BJI67_06825), as in step 5 of module M00165.
Step 5: Glycerone phosphate <=> D-Glyceraldehyde 3-phosphate. Reaction R01015 (BJI67_09840), as in step 4 of module M00165.
Step 6: D-Glyceraldehyde 3-phosphate <=> 3-Phospho-D-glyceroyl phosphate. Reaction R01061 (BJI67_07025, BJI67_14360), as in step 3 of module M00165.
Step 7: 3-Phospho-D-glyceroyl phosphate <=> 3-Phospho-D-glycerate. Reaction R01512 (BJI67_14355), as in step 2 of module M00165.
Step 8: 3-Phospho-D-glycerate <=> 2-Phospho-D-glycerate. 2-Phospho-D-glycerate <=> 3-Phospho-D-glycerate (R01518, EC 5.4.2.12). Catalysed by 2,3-bisphosphoglycerate-independent phosphoglycerate mutase: BJI67_14885.
Step 9: 2-Phospho-D-glycerate <=> Phosphoenolpyruvate. 2-Phospho-D-glycerate <=> Phosphoenolpyruvate + H2O (R00658, EC 4.2.1.11). Catalysed by enolase 1/2/3: BJI67_06815, BJI67_07280.
Step 10: Phosphoenolpyruvate => Pyruvate. ATP + Pyruvate <=> ADP + Phosphoenolpyruvate (R00200, EC 2.7.1.40). Catalysed by pyruvate kinase: BJI67_00965, BJI67_06820, BJI67_14350.

Citrate cycle (TCA cycle, Krebs cycle) (module M00009, complete in this genome)
Step 1: Acetyl-CoA + Oxaloacetate <=> Citrate. Citrate + CoA <=> Acetyl-CoA + H2O + Oxaloacetate (R00351, EC 2.3.3.1). Catalysed by citrate synthase: BJI67_06155.
Step 2: Citrate => Isocitrate. Citrate <=> cis-Aconitate + H2O (R01325, EC 4.2.1.3). Catalysed by aconitate hydratase: BJI67_07620. Then: Isocitrate <=> cis-Aconitate + H2O (R01900, EC 4.2.1.3). Catalysed by aconitate hydratase: BJI67_07620. Alternatively: Citrate <=> Isocitrate (R01324, EC 4.2.1.3). Catalysed by aconitate hydratase: BJI67_07620.
Step 3: Isocitrate => 2-Oxoglutarate. Isocitrate + NADP+ <=> Oxalosuccinate + NADPH + H+ (R01899, EC 1.1.1.42). Catalysed by isocitrate dehydrogenase: BJI67_07640. Then: Oxalosuccinate <=> 2-Oxoglutarate + CO2 (R00268, EC 1.1.1.42). Catalysed by isocitrate dehydrogenase: BJI67_07640. Alternatively: Isocitrate + NADP+ <=> 2-Oxoglutarate + CO2 + NADPH + H+ (R00267, EC 1.1.1.42). Catalysed by isocitrate dehydrogenase: BJI67_07640.
Step 4: 2-Oxoglutarate + Enzyme N6-(lipoyl)lysine => [Dihydrolipoyllysine-residue succinyltransferase] S-succinyldihydrolipoyllysine. 2-Oxoglutarate + Thiamin diphosphate <=> 3-Carboxy-1-hydroxypropyl-ThPP + CO2 (R00621, EC 1.2.4.2). Catalysed by 2-oxoglutarate dehydrogenase E1 component: BJI67_00195. Then: 3-Carboxy-1-hydroxypropyl-ThPP + Enzyme N6-(lipoyl)lysine <=> [Dihydrolipoyllysine-residue succinyltransferase] S-succinyldihydrolipoyllysine + Thiamin diphosphate (R03316, EC 1.2.4.2). Catalysed by 2-oxoglutarate dehydrogenase E1 component: BJI67_00195. Alternatively: 2-Oxoglutarate + Enzyme N6-(lipoyl)lysine <=> [Dihydrolipoyllysine-residue succinyltransferase] S-succinyldihydrolipoyllysine + CO2 (R01700, EC 1.2.4.2). Catalysed by 2-oxoglutarate dehydrogenase E1 component: BJI67_00195.
Step 5: [Dihydrolipoyllysine-residue succinyltransferase] S-succinyldihydrolipoyllysine => Succinyl-CoA + Enzyme N6-(dihydrolipoyl)lysine. Succinyl-CoA + Enzyme N6-(dihydrolipoyl)lysine <=> CoA + [Dihydrolipoyllysine-residue succinyltransferase] S-succinyldihydrolipoyllysine (R02570, EC 2.3.1.61). Catalysed by 2-oxoglutarate dehydrogenase E2 component (dihydrolipoamide succinyltransferase): BJI67_00190.
Step 6: Enzyme N6-(dihydrolipoyl)lysine => Enzyme N6-(lipoyl)lysine. Enzyme N6-(dihydrolipoyl)lysine + NAD+ <=> Enzyme N6-(lipoyl)lysine + NADH + H+ (R07618, EC 1.8.1.4). Catalysed by dihydrolipoyl dehydrogenase: BJI67_00185, BJI67_07030, BJI67_11105, BJI67_12110, BJI67_15560.
Step 7: Succinyl-CoA <=> Succinate. ATP + Succinate + CoA <=> ADP + Orthophosphate + Succinyl-CoA (R00405, EC 6.2.1.5). Catalysed by succinyl-CoA synthetase alpha subunit: BJI67_13185; succinyl-CoA synthetase beta subunit: BJI67_13190.
Step 8: Succinate <=> Fumarate. Quinone + Succinate <=> Hydroquinone + Fumarate (R02164, EC 1.3.5.1). Catalysed by succinate dehydrogenase flavoprotein subunit: BJI67_07515; succinate dehydrogenase iron-sulfur subunit: BJI67_07520; succinate dehydrogenase cytochrome b subunit: BJI67_07505; succinate dehydrogenase membrane anchor subunit: BJI67_07510.
Step 9: Fumarate <=> (S)-Malate. (S)-Malate <=> Fumarate + H2O (R01082, EC 4.2.1.2). Catalysed by fumarate hydratase, class II: aspA (BJI67_07595).
Step 10: (S)-Malate <=> Oxaloacetate. (S)-Malate + NAD+ <=> Oxaloacetate + NADH + H+ (R00342, EC 1.1.1.37). Catalysed by malate dehydrogenase: BJI67_08925.

Glycine cleavage system (module M00621, complete in this genome)
Step 1: Glycine + Lipoylprotein <=> [Protein]-S8-aminomethyldihydrolipoyllysine + CO2 (R03425, EC 1.4.4.2). Catalysed by glycine cleavage system P protein (glycine dehydrogenase) subunit 1: BJI67_03700; glycine cleavage system P protein (glycine dehydrogenase) subunit 2: BJI67_03710.
Step 2: [Protein]-S8-aminomethyldihydrolipoyllysine + Tetrahydrofolate <=> Dihydrolipoylprotein + 5,10-Methylenetetrahydrofolate + Ammonia (R04125, EC 2.1.2.10). Catalysed by glycine cleavage system T protein (aminomethyltransferase): gcvT (BJI67_03690).
Step 3: Dihydrolipoylprotein => Lipoylprotein. Dihydrolipoylprotein + NAD+ <=> Lipoylprotein + NADH + H+ (R03815, EC 1.8.1.4). Catalysed by dihydrolipoyl dehydrogenase: BJI67_00185, BJI67_07030, BJI67_11105, BJI67_12110, BJI67_15560.
Step 4: From the substrate of step 2: Glycine + Tetrahydrofolate => Ammonia + 5,10-Methylenetetrahydrofolate. Glycine + Tetrahydrofolate + NAD+ <=> 5,10-Methylenetetrahydrofolate + Ammonia + CO2 + NADH + H+ (R01221, EC 1.4.1.27). Catalysed by glycine cleavage system P protein (glycine dehydrogenase) subunit 1: BJI67_03700; glycine cleavage system P protein (glycine dehydrogenase) subunit 2: BJI67_03710; dihydrolipoyl dehydrogenase: BJI67_00185, BJI67_07030, BJI67_11105, BJI67_12110, BJI67_15560; glycine cleavage system T protein (aminomethyltransferase): gcvT; glycine cleavage system H protein: BJI67_03695, BJI67_04090, BJI67_04100, BJI67_08100.

Pyruvate oxidation, pyruvate => acetyl-CoA (module M00307, complete in this genome)
Step 1: Pyruvate + Thiamin diphosphate => 2-(alpha-Hydroxyethyl)thiamine diphosphate. Pyruvate + Thiamin diphosphate <=> 2-(alpha-Hydroxyethyl)thiamine diphosphate + CO2 (R00014, EC 1.2.4.1). Catalysed by pyruvate dehydrogenase E1 component: BJI67_12120.
Step 2: 2-(alpha-Hydroxyethyl)thiamine diphosphate + Enzyme N6-(lipoyl)lysine <=> [Dihydrolipoyllysine-residue acetyltransferase] S-acetyldihydrolipoyllysine + Thiamin diphosphate (R03270, EC 1.2.4.1). Catalysed by pyruvate dehydrogenase E1 component: BJI67_12120.
Step 3: [Dihydrolipoyllysine-residue acetyltransferase] S-acetyldihydrolipoyllysine => Acetyl-CoA + Enzyme N6-(dihydrolipoyl)lysine. Acetyl-CoA + Enzyme N6-(dihydrolipoyl)lysine <=> CoA + [Dihydrolipoyllysine-residue acetyltransferase] S-acetyldihydrolipoyllysine (R02569, EC 2.3.1.12). Catalysed by pyruvate dehydrogenase E2 component (dihydrolipoyllysine-residue acetyltransferase): BJI67_12115.
  Alternative to steps 1-3: Pyruvate => Acetyl-CoA. Pyruvate + CoA + NAD+ <=> Acetyl-CoA + CO2 + NADH + H+ (R00209, EC 1.2.1.104). Catalysed by pyruvate dehydrogenase E1 component: BJI67_12120; dihydrolipoyl dehydrogenase: BJI67_00185, BJI67_07030, BJI67_11105, BJI67_12110, BJI67_15560; pyruvate dehydrogenase E2 component (dihydrolipoyllysine-residue acetyltransferase): BJI67_12115. Alternatively: 2 Reduced ferredoxin + Acetyl-CoA + CO2 + 2 H+ <=> 2 Oxidized ferredoxin + Pyruvate + CoA (R01196, EC 1.2.7.1). Catalysed by pyruvate-ferredoxin/flavodoxin oxidoreductase: BJI67_06715. Alternatively: Pyruvate + CoA + Oxidized flavodoxin <=> Acetyl-CoA + CO2 + Reduced flavodoxin (R10866, EC 1.2.8.1). Catalysed by pyruvate-ferredoxin/flavodoxin oxidoreductase: BJI67_06715.
Step 4: Enzyme N6-(dihydrolipoyl)lysine => Enzyme N6-(lipoyl)lysine. Reaction R07618 (BJI67_00185, BJI67_07030, BJI67_11105, BJI67_12110, BJI67_15560), as in step 6 of module M00009.

Phosphate acetyltransferase-acetate kinase pathway, acetyl-CoA => acetate (module M00579, complete in this genome)
Step 1: Acetyl-CoA <=> Acetyl phosphate. Acetyl-CoA + Orthophosphate <=> CoA + Acetyl phosphate (R00230, EC 2.3.1.8). Catalysed by phosphate acetyltransferase: BJI67_06835.
Step 2: Acetyl phosphate <=> Acetate. ATP + Acetate <=> ADP + Acetyl phosphate (R00315, EC 2.7.2.1). Catalysed by acetate kinase: BJI67_06840.

Reductive citrate cycle (Arnon-Buchanan cycle) (module M00173, partly present)
Step 1: Acetyl-CoA <=> Pyruvate. Reaction R01196 (BJI67_06715), as in the alternative to steps 1-3 of module M00307. Alternatively: Reaction R10866 (BJI67_06715), as in the alternative to steps 1-3 of module M00307.
Step 2: Pyruvate => Phosphoenolpyruvate. ATP + Pyruvate + H2O <=> AMP + Phosphoenolpyruvate + Orthophosphate (R00199, EC 2.7.9.2). Catalysed by pyruvate, water dikinase: BJI67_00500, BJI67_06795.
Step 3: Phosphoenolpyruvate => Oxaloacetate. Orthophosphate + Oxaloacetate <=> H2O + Phosphoenolpyruvate + CO2 (R00345, EC 4.1.1.31). Catalysed by phosphoenolpyruvate carboxylase: BJI67_05035.
  Alternative to steps 2-3: Pyruvate => Oxaloacetate. ATP + Pyruvate + HCO3- <=> ADP + Orthophosphate + Oxaloacetate (R00344, EC 6.4.1.1). Catalysed by pyruvate carboxylase subunit A: BJI67_08375; pyruvate carboxylase subunit B: BJI67_08380.
Step 4: Oxaloacetate <=> (S)-Malate. Reaction R00342 (BJI67_08925), as in step 10 of module M00009.
Step 5: (S)-Malate <=> Fumarate. Reaction R01082 (aspA), as in step 9 of module M00009.
Step 6: Fumarate <=> Succinate. Reaction R02164 (BJI67_07515, BJI67_07520, BJI67_07505, BJI67_07510), as in step 8 of module M00009.
Step 7: Succinate <=> Succinyl-CoA. Reaction R00405 (BJI67_13185, BJI67_13190), as in step 7 of module M00009.
Step 8: Succinyl-CoA <=> 2-Oxoglutarate. Reaction R01197. No gene is listed for this step.
Step 9: 2-Oxoglutarate <=> Isocitrate. Reaction R00267 (BJI67_07640), as in step 3 of module M00009.
Step 10: Isocitrate => cis-Aconitate. Reaction R01900 (BJI67_07620), as in step 2 of module M00009.
Step 11: cis-Aconitate => Citrate. Reaction R01325 (BJI67_07620), as in step 2 of module M00009.
Step 12: Citrate => (3S)-Citryl-CoA. Reaction R01322. No gene is listed for this step.
Step 13: (3S)-Citryl-CoA => Oxaloacetate + Acetyl-CoA. Reaction R00354. No gene is listed for this step.

Formaldehyde assimilation, serine pathway (module M00346, partly present)
Step 1: Glycine => L-Serine. 5,10-Methylenetetrahydrofolate + Glycine + H2O <=> Tetrahydrofolate + L-Serine (R00945, EC 2.1.2.1). Catalysed by glycine hydroxymethyltransferase: glyA (BJI67_04745).
Step 2: L-Serine => Hydroxypyruvate. L-Serine + Glyoxylate <=> Hydroxypyruvate + Glycine (R00588, EC 2.6.1.45). Catalysed by alanine-glyoxylate transaminase / serine-glyoxylate transaminase / serine-pyruvate transaminase: BJI67_06415.
Step 3: Hydroxypyruvate => D-Glycerate. D-Glycerate + NAD+ <=> Hydroxypyruvate + NADH + H+ (R01388, EC 1.1.1.29). Catalysed by glycerate dehydrogenase: BJI67_07615.
Step 4: D-Glycerate => 2-Phospho-D-glycerate. D-Glycerate + ATP <=> 2-Phospho-D-glycerate + ADP (R08572, EC 2.7.1.165). Catalysed by glycerate 2-kinase: BJI67_10080.
Step 5: 2-Phospho-D-glycerate <=> Phosphoenolpyruvate. Reaction R00658 (BJI67_06815, BJI67_07280), as in step 9 of module M00001.
Step 6: Phosphoenolpyruvate => Oxaloacetate. Reaction R00345 (BJI67_05035), as in step 3 of module M00173.
Step 7: Oxaloacetate <=> (S)-Malate. Reaction R00342 (BJI67_08925), as in step 10 of module M00009.
Step 8: (S)-Malate => L-Malyl-CoA. Reaction R01256. No gene is listed for this step.
Step 9: L-Malyl-CoA <=> Glyoxylate. Reaction R00473. No gene is listed for this step.
Step 10: Glyoxylate => Glycine. Reaction R00588 (BJI67_06415), as in step 2 of module M00346.

Further reactions
  Acetyl-CoA => Malonyl-CoA. ATP + Acetyl-CoA + HCO3- <=> ADP + Orthophosphate + Malonyl-CoA (R00742, EC 6.4.1.2). Catalysed by acetyl-CoA carboxylase, biotin carboxylase subunit: BJI67_02930; acetyl-CoA carboxylase carboxyl transferase subunit alpha: BJI67_07255; acetyl-CoA carboxylase carboxyl transferase subunit beta: BJI67_10125; acetyl-CoA carboxylase biotin carboxyl carrier protein: BJI67_02935.
  D-Ribulose 1,5-bisphosphate => 2-Phosphoglycolate + 3-Phospho-D-glycerate. D-Ribulose 1,5-bisphosphate + Oxygen <=> 3-Phospho-D-glycerate + 2-Phosphoglycolate (R03140, EC 4.1.1.39). Catalysed by ribulose-bisphosphate carboxylase large chain: BJI67_02455, BJI67_14315; ribulose-bisphosphate carboxylase small chain: BJI67_14310.
  Glyoxylate + L-Glutamate => 2-Oxoglutarate + Glycine. Glycine + 2-Oxoglutarate <=> Glyoxylate + L-Glutamate (R00372, EC 2.6.1.44). Catalysed by alanine-glyoxylate transaminase / serine-glyoxylate transaminase / serine-pyruvate transaminase: BJI67_06415.
  Glyoxylate => Glycine. L-Alanine + Glyoxylate <=> Pyruvate + Glycine (R00369, EC 2.6.1.44). Catalysed by alanine-glyoxylate transaminase / serine-glyoxylate transaminase / serine-pyruvate transaminase: BJI67_06415.
  Coenzyme M 7-mercaptoheptanoylthreonine-phosphate heterodisulfide => Coenzyme B + Coenzyme M. Coenzyme B + Coenzyme M + 2 Oxidized ferredoxin <=> Coenzyme M 7-mercaptoheptanoylthreonine-phosphate heterodisulfide + 2 Reduced ferredoxin + 2 H+ (R11931, EC 1.8.7.3). Catalysed by heterodisulfide reductase subunit A2: BJI67_04070; heterodisulfide reductase subunit B2: BJI67_04065, BJI67_04085; heterodisulfide reductase subunit C2: BJI67_04060, BJI67_04080.
  Coenzyme M 7-mercaptoheptanoylthreonine-phosphate heterodisulfide => Coenzyme B + Coenzyme M. Coenzyme B + Coenzyme M + 2 Coenzyme F420 + 2 Reduced ferredoxin + 2 H+ <=> Coenzyme M 7-mercaptoheptanoylthreonine-phosphate heterodisulfide + 2 Reduced coenzyme F420 + 2 Oxidized ferredoxin (R11928, EC 1.8.98.4). Catalysed by heterodisulfide reductase subunit A2: BJI67_04070; heterodisulfide reductase subunit B2: BJI67_04065, BJI67_04085; heterodisulfide reductase subunit C2: BJI67_04060, BJI67_04080.
  Coenzyme M 7-mercaptoheptanoylthreonine-phosphate heterodisulfide => Coenzyme B + Coenzyme M. Coenzyme B + Coenzyme M + 2 Reduced ferredoxin + 2 H+ <=> Coenzyme M 7-mercaptoheptanoylthreonine-phosphate heterodisulfide + 2 Oxidized ferredoxin + 2 Hydrogen (R11943, EC 1.8.98.5). Catalysed by heterodisulfide reductase subunit A2: BJI67_04070; heterodisulfide reductase subunit B2: BJI67_04065, BJI67_04085; heterodisulfide reductase subunit C2: BJI67_04060, BJI67_04080.
  Coenzyme M 7-mercaptoheptanoylthreonine-phosphate heterodisulfide => Coenzyme B + Coenzyme M. Coenzyme B + Coenzyme M + 2 Reduced ferredoxin + 2 CO2 + 2 H+ <=> Coenzyme M 7-mercaptoheptanoylthreonine-phosphate heterodisulfide + 2 Oxidized ferredoxin + 2 Formate (R11944, EC 1.8.98.6). Catalysed by heterodisulfide reductase subunit A2: BJI67_04070; heterodisulfide reductase subunit B2: BJI67_04065, BJI67_04085; heterodisulfide reductase subunit C2: BJI67_04060, BJI67_04080.
  Acetate => Acetyl-CoA. ATP + Acetate + CoA <=> AMP + Diphosphate + Acetyl-CoA (R00235, EC 6.2.1.1). Catalysed by acetyl-CoA synthetase: BJI67_08805.
  10-Formyltetrahydrofolate => 5,10-Methenyltetrahydrofolate. 5,10-Methenyltetrahydrofolate + H2O <=> 10-Formyltetrahydrofolate + H+ (R01655, EC 3.5.4.9). Catalysed by methylenetetrahydrofolate dehydrogenase (NADP+) / methenyltetrahydrofolate cyclohydrolase: BJI67_10045.
  5,10-Methenyltetrahydrofolate => 5,10-Methylenetetrahydrofolate. 5,10-Methylenetetrahydrofolate + NADP+ <=> 5,10-Methenyltetrahydrofolate + NADPH (R01220, EC 1.5.1.5). Catalysed by methylenetetrahydrofolate dehydrogenase (NADP+) / methenyltetrahydrofolate cyclohydrolase: BJI67_10045.
  5,10-Methylenetetrahydrofolate => 5-Methyltetrahydrofolate. 5-Methyltetrahydrofolate + NAD+ <=> 5,10-Methylenetetrahydrofolate + NADH + H+ (R07168, EC 1.5.1.54). Catalysed by methylenetetrahydrofolate reductase (NADH): BJI67_14380.
  3-Oxopropanoate => Acetyl-CoA. 3-Oxopropanoate + CoA + NAD+ <=> Acetyl-CoA + CO2 + NADH + H+ (R00705, EC 1.2.1.18, 1.2.1.27). Catalysed by malonate-semialdehyde dehydrogenase (acetylating) / methylmalonate-semialdehyde dehydrogenase: BJI67_05355.
  3-Oxopropanoate => Acetyl-CoA. 3-Oxopropanoate + CoA + NADP+ <=> Acetyl-CoA + CO2 + NADPH + H+ (R00706, EC 1.2.1.18). Catalysed by malonate-semialdehyde dehydrogenase (acetylating) / methylmalonate-semialdehyde dehydrogenase: BJI67_05355.
  (S)-Malate <=> Pyruvate + CO2. (S)-Malate + NADP+ <=> Pyruvate + CO2 + NADPH + H+ (R00216, EC 1.1.1.40). Catalysed by malate dehydrogenase (oxaloacetate-decarboxylating)(NADP+): BJI67_00210.
  3-Phosphonooxypyruvate => O-Phospho-L-serine. O-Phospho-L-serine + 2-Oxoglutarate <=> 3-Phosphonooxypyruvate + L-Glutamate (R04173, EC 2.6.1.52). Catalysed by phosphoserine aminotransferase: BJI67_09140.
  L-Serine => O-Acetyl-L-serine. L-Serine + Acetyl-CoA <=> O-Acetyl-L-serine + CoA (R00586, EC 2.3.1.30). Catalysed by serine O-acetyltransferase: BJI67_07135, BJI67_12665.
  D-Ribose 5-phosphate <=> 5-Phospho-alpha-D-ribose 1-diphosphate. ATP + D-Ribose 5-phosphate <=> AMP + 5-Phospho-alpha-D-ribose 1-diphosphate (R01049, EC 2.7.6.1). Catalysed by ribose-phosphate pyrophosphokinase: BJI67_13905.
  2-Oxoglutarate <=> L-Glutamate. L-Glutamate + NADP+ + H2O <=> 2-Oxoglutarate + Ammonia + NADPH + H+ (R00248, EC 1.4.1.3). Catalysed by glutamate dehydrogenase (NAD(P)+): BJI67_02420.
  2-Oxoglutarate => Succinyl-CoA. 2-Oxoglutarate + CoA + NAD+ <=> Succinyl-CoA + CO2 + NADH + H+ (R08549, EC 1.2.1.105). Catalysed by 2-oxoglutarate dehydrogenase E1 component: BJI67_00195; dihydrolipoyl dehydrogenase: BJI67_00185, BJI67_07030, BJI67_11105, BJI67_12110, BJI67_15560; 2-oxoglutarate dehydrogenase E2 component (dihydrolipoamide succinyltransferase): BJI67_00190.
  alpha-D-Glucose 6-phosphate <=> beta-D-Fructose 6-phosphate (R02740, EC 5.3.1.9). Catalysed by glucose-6-phosphate isomerase: BJI67_05050.
  L-Serine => Ammonia + Pyruvate. L-Serine <=> Pyruvate + Ammonia (R00220, EC 4.3.1.19). Catalysed by threonine dehydratase: BJI67_03385, BJI67_14095.
  Formate => CO2. Formate + NAD+ <=> H+ + CO2 + NADH (R00519, EC 1.17.1.9). Catalysed by formate dehydrogenase major subunit: BJI67_14870.
  Formaldehyde => Formate. S-Formylglutathione + H2O <=> Formate + Glutathione (R00527, EC 3.1.2.12). Catalysed by S-formylglutathione hydrolase: BJI67_03500.
  Formaldehyde => Formate. S-(Hydroxymethyl)glutathione + NAD+ <=> S-Formylglutathione + NADH + H+ (R06983, EC 1.1.1.284). Catalysed by S-(hydroxymethyl)glutathione dehydrogenase / alcohol dehydrogenase: BJI67_03505.
  Formamide => Formate + Ammonia. Formamide + H2O <=> Formate + Ammonia (R00524, EC 3.5.1.49). Catalysed by formamidase: BJI67_05070.

Modules complete in this genome
  Citrate cycle, first carbon oxidation, oxaloacetate => 2-oxoglutarate (M00010)
  Citrate cycle, second carbon oxidation, 2-oxoglutarate => oxaloacetate (M00011)
  Glycolysis, core module involving three-carbon compounds (M00002)
  Pentose phosphate pathway (Pentose phosphate cycle) (M00004)
  PRPP biosynthesis, ribose-5P => PRPP (M00005)
  Pentose phosphate pathway, oxidative phase, glucose-6P => ribulose-5P (M00006)
  Glycolysis (Embden-Meyerhof pathway), glucose => pyruvate (M00001)
  Pentose phosphate pathway, non-oxidative phase, fructose-6P => ribose-5P (M00007)
  Citrate cycle (TCA cycle, Krebs cycle) (M00009)
  Glycine cleavage system (M00621)
  Phosphate acetyltransferase-acetate kinase pathway, acetyl-CoA => acetate (M00579)
  CAM (Crassulacean acid metabolism), dark (M00168)
  Pyruvate oxidation, pyruvate => acetyl-CoA (M00307)
  Reductive pentose phosphate cycle (Calvin cycle) (M00165)
